# Metabolic pathways - Vibrio neptunius (part 2 of 7)
KEGG pathway vnp01100
Organism: Vibrio neptunius (Prokaryotes > Bacteria > other Gammaproteobacteria > Vibrio)
Genes are placed on KEGG's reference pathway by orthology. The organism may not use every step.
Only part of this genome's gene assignments is listed here.

## Riboflavin biosynthesis, plants and bacteria, GTP => riboflavin/FMN/FAD (module M00125, complete in this genome)
(5) New starting compound: D-Ribulose 5-phosphate <=> L-3,4-Dihydroxybutan-2-one 4-phosphate. D-Ribulose 5-phosphate <=> L-3,4-Dihydroxybutan-2-one 4-phosphate + Formate (R07281, EC 4.1.99.12). Catalysed by 3,4-dihydroxy 2-butanone 4-phosphate synthase: ribB (KW548_08985); 3,4-dihydroxy 2-butanone 4-phosphate synthase / GTP cyclohydrolase II: ribB.
(6) 5-Amino-6-(1-D-ribitylamino)uracil + L-3,4-Dihydroxybutan-2-one 4-phosphate <=> 6,7-Dimethyl-8-(D-ribityl)lumazine. 5-Amino-6-(1-D-ribitylamino)uracil + L-3,4-Dihydroxybutan-2-one 4-phosphate <=> 6,7-Dimethyl-8-(D-ribityl)lumazine + 2 H2O + Orthophosphate (R04457, EC 2.5.1.78). Catalysed by 6,7-dimethyl-8-ribityllumazine synthase: ribE (KW548_05350).
(7) 6,7-Dimethyl-8-(D-ribityl)lumazine <=> Riboflavin. 2 6,7-Dimethyl-8-(D-ribityl)lumazine <=> Riboflavin + 5-Amino-6-(1-D-ribitylamino)uracil (R00066, EC 2.5.1.9). Catalysed by riboflavin synthase: KW548_05340, KW548_09850.
(8) Riboflavin <=> FMN. ATP + Riboflavin <=> ADP + FMN (R00549, EC 2.7.1.26). Catalysed by riboflavin kinase / FMN adenylyltransferase: ribF (KW548_15670).
(9) FMN <=> FAD. ATP + FMN <=> Diphosphate + FAD (R00161, EC 2.7.7.2). Catalysed by riboflavin kinase / FMN adenylyltransferase: ribF.

## Ubiquinone biosynthesis, prokaryotes, chorismate (+ polyprenyl-PP) => ubiquinol (module M00117, complete in this genome)
(1) Chorismate <=> 4-Hydroxybenzoate. 4-Hydroxybenzoate + Pyruvate <=> Chorismate (R01302, EC 4.1.3.40). Catalysed by chorismate lyase: KW548_02865.
(2) 4-Hydroxybenzoate + all-trans-Polyprenyl diphosphate <=> 4-Hydroxy-3-polyprenylbenzoate. all-trans-Polyprenyl diphosphate + 4-Hydroxybenzoate <=> 4-Hydroxy-3-polyprenylbenzoate + Diphosphate (R05000, EC 2.5.1.39). Catalysed by 4-hydroxybenzoate polyprenyltransferase: ubiA (KW548_02870).
(3) 4-Hydroxy-3-polyprenylbenzoate <=> 2-Polyprenylphenol. 2-Polyprenylphenol + CO2 <=> 4-Hydroxy-3-polyprenylbenzoate (R04985, EC 4.1.1.98). Catalysed by 4-hydroxy-3-polyprenylbenzoate decarboxylase: ubiD (KW548_02610); flavin prenyltransferase: KW548_00330.
(4) 2-Polyprenylphenol <=> 2-Polyprenyl-6-hydroxyphenol. 2-Polyprenylphenol + NADPH + H+ + Oxygen <=> 2-Polyprenyl-6-hydroxyphenol + NADP+ + H2O (R08768, EC 1.14.13.240). Catalysed by 2-polyprenylphenol 6-hydroxylase: KW548_16040.
(5) 2-Polyprenyl-6-hydroxyphenol <=> 2-Polyprenyl-6-methoxyphenol. 2-Polyprenyl-6-hydroxyphenol + S-Adenosyl-L-methionine <=> 2-Polyprenyl-6-methoxyphenol + S-Adenosyl-L-homocysteine (R08769, EC 2.1.1.222). Catalysed by 2-polyprenyl-6-hydroxyphenyl methylase / 3-demethylubiquinone-9 3-methyltransferase: ubiG (KW548_09425).
(6) 2-Polyprenyl-6-methoxyphenol <=> 2-Methoxy-6-all-trans-polyprenyl-1,4-benzoquinol. 2-Polyprenyl-6-methoxyphenol + Oxygen <=> 2-Methoxy-6-all-trans-polyprenyl-1,4-benzoquinol + H2O (R12658, EC 1.14.13.-). Catalysed by 2-octaprenyl-6-methoxyphenol hydroxylase: ubiH (KW548_16045).
(7) 2-Methoxy-6-all-trans-polyprenyl-1,4-benzoquinol <=> 5-Methoxy-2-methyl-3-(all-trans-polyprenyl)benzene-1,4-diol. S-Adenosyl-L-methionine + 2-Methoxy-6-all-trans-polyprenyl-1,4-benzoquinol <=> S-Adenosyl-L-homocysteine + 5-Methoxy-2-methyl-3-(all-trans-polyprenyl)benzene-1,4-diol (R09737, EC 2.1.1.201). Catalysed by demethylmenaquinone methyltransferase / 2-methoxy-6-polyprenyl-1,4-benzoquinol methylase: ubiE (KW548_02305).
(8) 5-Methoxy-2-methyl-3-(all-trans-polyprenyl)benzene-1,4-diol <=> 3-Demethylubiquinol. 5-Methoxy-2-methyl-3-(all-trans-polyprenyl)benzene-1,4-diol + Reduced acceptor + Oxygen <=> 3-Demethylubiquinol + Acceptor + H2O (R12067, EC 1.14.99.60). Catalysed by 3-demethoxyubiquinol 3-hydroxylase: KW548_05745.
(9) 3-Demethylubiquinol <=> Ubiquinol. S-Adenosyl-L-methionine + 3-Demethylubiquinol <=> S-Adenosyl-L-homocysteine + Ubiquinol (R12657, EC 2.1.1.64). Catalysed by 2-polyprenyl-6-hydroxyphenyl methylase / 3-demethylubiquinone-9 3-methyltransferase: ubiG.

## Methionine biosynthesis, aspartate => homoserine => methionine (module M00017, complete in this genome)
(1) L-Aspartate <=> 4-Phospho-L-aspartate. Reaction R00480 (lysC, KW548_16300, thrA), as in step 1 of module M00016.
(2) 4-Phospho-L-aspartate <=> L-Aspartate 4-semialdehyde. Reaction R02291 (asd, KW548_14280), as in step 2 of module M00016.
(3) L-Aspartate 4-semialdehyde <=> L-Homoserine. L-Homoserine + NAD+ <=> L-Aspartate 4-semialdehyde + NADH + H+ (R01773, EC 1.1.1.3). Catalysed by bifunctional aspartokinase / homoserine dehydrogenase 1: thrA. Alternatively: L-Homoserine + NADP+ <=> L-Aspartate 4-semialdehyde + NADPH + H+ (R01775, EC 1.1.1.3). Catalysed by bifunctional aspartokinase / homoserine dehydrogenase 1: thrA.
(4) L-Homoserine <=> O-Succinyl-L-homoserine. Succinyl-CoA + L-Homoserine <=> CoA + O-Succinyl-L-homoserine (R01777, EC 2.3.1.46). Catalysed by homoserine O-succinyltransferase/O-acetyltransferase: metA (KW548_11060).
(5) O-Succinyl-L-homoserine <=> L-Cystathionine. O-Succinyl-L-homoserine + L-Cysteine <=> L-Cystathionine + Succinate (R03260, EC 2.5.1.48). Catalysed by cystathionine gamma-synthase: KW548_00990.
(6) From the product of step 3: L-Homoserine <=> O-Phospho-L-homoserine. ATP + L-Homoserine <=> ADP + O-Phospho-L-homoserine (R01771, EC 2.7.1.39). Catalysed by homoserine kinase: thrB (KW548_15835).
(7) O-Phospho-L-homoserine <=> L-Cystathionine. Reaction R13363.
(8) L-Cystathionine <=> L-Homocysteine. L-Cystathionine + H2O <=> L-Homocysteine + Ammonia + Pyruvate (R01286, EC 4.4.1.13). Catalysed by cysteine-S-conjugate beta-lyase: KW548_08490.
(9) L-Homocysteine <=> L-Methionine. 5-Methyltetrahydropteroyltri-L-glutamate + L-Homocysteine <=> Tetrahydropteroyltri-L-glutamate + L-Methionine (R04405, EC 2.1.1.14). Catalysed by 5-methyltetrahydropteroyltriglutamate--homocysteine methyltransferase: metE (KW548_12615), KW548_19880.

## Deoxyribonucleotide biosynthesis, ADP/GDP/CDP/UDP => dATP/dGTP/dCTP/dUTP (module M00053, complete in this genome)
(1) ADP <=> dADP. dADP + Thioredoxin disulfide + H2O <=> Thioredoxin + ADP (R02017, EC 1.17.4.1). Catalysed by ribonucleoside-diphosphate reductase alpha chain: nrdA (KW548_09420); ribonucleoside-diphosphate reductase beta chain: nrdB (KW548_09415).
(2) dADP <=> dATP. ATP + dADP <=> ADP + dATP (R01137, EC 2.7.4.6). Catalysed by nucleoside-diphosphate kinase: ndk (KW548_15435).
(3) New starting compound: GDP <=> dGDP. dGDP + Thioredoxin disulfide + H2O <=> GDP + Thioredoxin (R02019, EC 1.17.4.1). Catalysed by ribonucleoside-diphosphate reductase alpha chain: nrdA; ribonucleoside-diphosphate reductase beta chain: nrdB.
(4) dGDP <=> dGTP. ATP + dGDP <=> ADP + dGTP (R01857, EC 2.7.4.6). Catalysed by nucleoside-diphosphate kinase: ndk.
(5) New starting compound: CDP <=> dCDP. dCDP + Thioredoxin disulfide + H2O <=> Thioredoxin + CDP (R02024, EC 1.17.4.1). Catalysed by ribonucleoside-diphosphate reductase alpha chain: nrdA; ribonucleoside-diphosphate reductase beta chain: nrdB.
(6) dCDP <=> dCTP. ATP + dCDP <=> ADP + dCTP (R02326, EC 2.7.4.6). Catalysed by nucleoside-diphosphate kinase: ndk.
(7) New starting compound: UDP <=> dUDP. dUDP + Thioredoxin disulfide + H2O <=> Thioredoxin + UDP (R02018, EC 1.17.4.1). Catalysed by ribonucleoside-diphosphate reductase alpha chain: nrdA; ribonucleoside-diphosphate reductase beta chain: nrdB.
(8) dUDP <=> dUTP. ATP + dUDP <=> ADP + dUTP (R02331, EC 2.7.4.6). Catalysed by nucleoside-diphosphate kinase: ndk.

## Gluconeogenesis, oxaloacetate => fructose-6P (module M00003, complete in this genome)
(1) Oxaloacetate <=> Phosphoenolpyruvate. ATP + Oxaloacetate <=> ADP + Phosphoenolpyruvate + CO2 (R00341, EC 4.1.1.49). Catalysed by phosphoenolpyruvate carboxykinase (ATP): pckA (KW548_01620).
(2) Phosphoenolpyruvate <=> 2-Phospho-D-glycerate. 2-Phospho-D-glycerate <=> Phosphoenolpyruvate + H2O (R00658, EC 4.2.1.11). Catalysed by enolase 1/2/3: eno (KW548_15930).
(3) 2-Phospho-D-glycerate <=> 3-Phospho-D-glycerate (R01518, EC 5.4.2.12). Catalysed by 2,3-bisphosphoglycerate-independent phosphoglycerate mutase: gpmM (KW548_00645).
(4) 3-Phospho-D-glycerate <=> 3-Phospho-D-glyceroyl phosphate. ATP + 3-Phospho-D-glycerate <=> ADP + 3-Phospho-D-glyceroyl phosphate (R01512, EC 2.7.2.3). Catalysed by phosphoglycerate kinase: KW548_04050.
(5) 3-Phospho-D-glyceroyl phosphate <=> D-Glyceraldehyde 3-phosphate. D-Glyceraldehyde 3-phosphate + Orthophosphate + NAD+ <=> 3-Phospho-D-glyceroyl phosphate + NADH + H+ (R01061, EC 1.2.1.12). Catalysed by glyceraldehyde 3-phosphate dehydrogenase (phosphorylating): gap (KW548_07340).
(6) D-Glyceraldehyde 3-phosphate <=> Glycerone phosphate (R01015, EC 5.3.1.1). Catalysed by triosephosphate isomerase (TIM): tpiA (KW548_03195).
(7) Glycerone phosphate + D-Glyceraldehyde 3-phosphate <=> D-Fructose 1,6-bisphosphate. D-Fructose 1,6-bisphosphate <=> Glycerone phosphate + D-Glyceraldehyde 3-phosphate (R01068, EC 4.1.2.13). Catalysed by fructose-bisphosphate aldolase, class II: fbaA (KW548_04055).
(8) D-Fructose 1,6-bisphosphate <=> D-Fructose 6-phosphate. D-Fructose 1,6-bisphosphate + H2O <=> D-Fructose 6-phosphate + Orthophosphate (R00762, EC 3.1.3.11). Catalysed by fructose-1,6-bisphosphatase II: glpX (KW548_01010); fructose-1,6-bisphosphatase I: fbp (KW548_00340).

## Ubiquinone biosynthesis, O2-independent, prokaryotes, chorismate (+ polyprenyl-PP) => ubiquinol (module M00989, complete in this genome)
(1) Chorismate <=> 4-Hydroxybenzoate. Reaction R01302 (KW548_02865), as in step 1 of module M00117.
(2) 4-Hydroxybenzoate + all-trans-Polyprenyl diphosphate <=> 4-Hydroxy-3-polyprenylbenzoate. Reaction R05000 (ubiA), as in step 2 of module M00117.
(3) 4-Hydroxy-3-polyprenylbenzoate <=> 2-Polyprenylphenol. Reaction R04985 (ubiD, KW548_00330), as in step 3 of module M00117.
(4) 2-Polyprenylphenol <=> 2-Polyprenyl-6-hydroxyphenol. 2-Polyprenylphenol + Prephenate + Acceptor <=> 2-Polyprenyl-6-hydroxyphenol + Phenylpyruvate + CO2 + Reduced acceptor (R13439, EC 1.97.1.15). Catalysed by 2-(all-trans-polyprenyl)phenol 6-hydroxylase (prephenate) UbiU: KW548_04720; 2-(all-trans-polyprenyl)phenol 6-hydroxylase (prephenate) UbiV: KW548_04715.
(5) 2-Polyprenyl-6-hydroxyphenol <=> 2-Polyprenyl-6-methoxyphenol. Reaction R08769 (ubiG), as in step 5 of module M00117.
(6) 2-Polyprenyl-6-methoxyphenol <=> 2-Methoxy-6-all-trans-polyprenyl-1,4-benzoquinol. 2-Polyprenyl-6-methoxyphenol + Prephenate + Acceptor <=> 2-Methoxy-6-all-trans-polyprenyl-1,4-benzoquinol + Phenylpyruvate + CO2 + Reduced acceptor (R13440, EC 1.97.1.15). Catalysed by 2-(all-trans-polyprenyl)phenol 6-hydroxylase (prephenate) UbiU: KW548_04720; 2-(all-trans-polyprenyl)phenol 6-hydroxylase (prephenate) UbiV: KW548_04715.
(7) 2-Methoxy-6-all-trans-polyprenyl-1,4-benzoquinol <=> 5-Methoxy-2-methyl-3-(all-trans-polyprenyl)benzene-1,4-diol. Reaction R09737 (ubiE), as in step 7 of module M00117.
(8) 5-Methoxy-2-methyl-3-(all-trans-polyprenyl)benzene-1,4-diol <=> 3-Demethylubiquinol. 5-Methoxy-2-methyl-3-(all-trans-polyprenyl)benzene-1,4-diol + Prephenate + Acceptor <=> 3-Demethylubiquinol + Phenylpyruvate + CO2 + Reduced acceptor (R13441, EC 1.97.1.15). Catalysed by 2-(all-trans-polyprenyl)phenol 6-hydroxylase (prephenate) UbiU: KW548_04720; 2-(all-trans-polyprenyl)phenol 6-hydroxylase (prephenate) UbiV: KW548_04715.
(9) 3-Demethylubiquinol <=> Ubiquinol. Reaction R12657 (ubiG), as in step 9 of module M00117.

## Citrate cycle, first carbon oxidation, oxaloacetate => 2-oxoglutarate (module M00010, complete in this genome)
(1) Oxaloacetate + Acetyl-CoA <=> Citrate. Citrate + CoA <=> Acetyl-CoA + H2O + Oxaloacetate (R00351, EC 2.3.3.1). Catalysed by citrate synthase: KW548_14680.
(2) Citrate <=> Isocitrate. Citrate <=> cis-Aconitate + H2O (R01325, EC 4.2.1.3). Catalysed by aconitate hydratase 2 / 2-methylisocitrate dehydratase: acnB (KW548_04495). Then: Isocitrate <=> cis-Aconitate + H2O (R01900, EC 4.2.1.3). Catalysed by aconitate hydratase 2 / 2-methylisocitrate dehydratase: acnB. Alternatively: Citrate <=> Isocitrate (R01324, EC 4.2.1.3). Catalysed by aconitate hydratase 2 / 2-methylisocitrate dehydratase: acnB.
(3) Isocitrate <=> 2-Oxoglutarate. Isocitrate + NADP+ <=> Oxalosuccinate + NADPH + H+ (R01899, EC 1.1.1.42). Catalysed by isocitrate dehydrogenase: KW548_07535. Then: Oxalosuccinate <=> 2-Oxoglutarate + CO2 (R00268, EC 1.1.1.42). Catalysed by isocitrate dehydrogenase: KW548_07535. Alternatively: Isocitrate + NADP+ <=> 2-Oxoglutarate + CO2 + NADPH + H+ (R00267, EC 1.1.1.42). Catalysed by isocitrate dehydrogenase: KW548_07535.

## UDP-MurNAc biosynthesis, Fru-6P => UDP-MurNAc (module M00995, complete in this genome)
(1) D-Fructose 6-phosphate <=> D-Glucosamine 6-phosphate. L-Glutamine + D-Fructose 6-phosphate <=> L-Glutamate + D-Glucosamine 6-phosphate (R00768, EC 2.6.1.16). Catalysed by glutamine---fructose-6-phosphate transaminase (isomerizing): glmS (KW548_04100).
(2) D-Glucosamine 6-phosphate <=> alpha-D-Glucosamine 1-phosphate. alpha-D-Glucosamine 1-phosphate <=> D-Glucosamine 6-phosphate (R02060, EC 5.4.2.10). Catalysed by phosphoglucosamine mutase: glmM (KW548_04665).
(3) alpha-D-Glucosamine 1-phosphate <=> N-Acetyl-alpha-D-glucosamine 1-phosphate. Acetyl-CoA + alpha-D-Glucosamine 1-phosphate <=> CoA + N-Acetyl-alpha-D-glucosamine 1-phosphate (R05332, EC 2.3.1.157). Catalysed by bifunctional UDP-N-acetylglucosamine pyrophosphorylase / glucosamine-1-phosphate N-acetyltransferase: glmU (KW548_02070).
(4) N-Acetyl-alpha-D-glucosamine 1-phosphate <=> UDP-N-acetyl-alpha-D-glucosamine. UTP + N-Acetyl-alpha-D-glucosamine 1-phosphate <=> Diphosphate + UDP-N-acetyl-alpha-D-glucosamine (R00416, EC 2.7.7.23). Catalysed by bifunctional UDP-N-acetylglucosamine pyrophosphorylase / glucosamine-1-phosphate N-acetyltransferase: glmU.
(5) UDP-N-acetyl-alpha-D-glucosamine <=> UDP-N-acetyl-3-(1-carboxyvinyl)-D-glucosamine. Phosphoenolpyruvate + UDP-N-acetyl-alpha-D-glucosamine <=> UDP-N-acetyl-3-(1-carboxyvinyl)-D-glucosamine + Orthophosphate (R00660, EC 2.5.1.7). Catalysed by UDP-N-acetylglucosamine 1-carboxyvinyltransferase: murA (KW548_03870).
(6) UDP-N-acetyl-3-(1-carboxyvinyl)-D-glucosamine <=> UDP-N-acetylmuramate. UDP-N-acetylmuramate + NAD+ <=> UDP-N-acetyl-3-(1-carboxyvinyl)-D-glucosamine + NADH + H+ (R03191, EC 1.3.1.98). Catalysed by UDP-N-acetylmuramate dehydrogenase: murB (KW548_01050). Alternatively: UDP-N-acetylmuramate + NADP+ <=> UDP-N-acetyl-3-(1-carboxyvinyl)-D-glucosamine + NADPH + H+ (R03192, EC 1.3.1.98). Catalysed by UDP-N-acetylmuramate dehydrogenase: murB.

## Tryptophan biosynthesis, chorismate => tryptophan (module M00023, complete in this genome)
(1) Chorismate <=> Anthranilate. Chorismate + Ammonia <=> Anthranilate + Pyruvate + H2O (R00985, EC 4.1.3.27). Catalysed by anthranilate synthase component I: KW548_12460; anthranilate synthase component II: KW548_12465. Alternatively: Chorismate + L-Glutamine <=> Anthranilate + Pyruvate + L-Glutamate (R00986, EC 4.1.3.27). Catalysed by anthranilate synthase component I: KW548_12460; anthranilate synthase component II: KW548_12465.
(2) Anthranilate <=> N-(5-Phospho-D-ribosyl)anthranilate. N-(5-Phospho-D-ribosyl)anthranilate + Diphosphate <=> Anthranilate + 5-Phospho-alpha-D-ribose 1-diphosphate (R01073, EC 2.4.2.18). Catalysed by anthranilate phosphoribosyltransferase: trpD (KW548_12470).
(3) N-(5-Phospho-D-ribosyl)anthranilate <=> 1-(2-Carboxyphenylamino)-1-deoxy-D-ribulose 5-phosphate (R03509, EC 5.3.1.24). Catalysed by indole-3-glycerol phosphate synthase / phosphoribosylanthranilate isomerase: trpCF (KW548_12475).
(4) 1-(2-Carboxyphenylamino)-1-deoxy-D-ribulose 5-phosphate <=> Indoleglycerol phosphate. 1-(2-Carboxyphenylamino)-1-deoxy-D-ribulose 5-phosphate <=> Indoleglycerol phosphate + CO2 + H2O (R03508, EC 4.1.1.48). Catalysed by indole-3-glycerol phosphate synthase / phosphoribosylanthranilate isomerase: trpCF.
(5) Indoleglycerol phosphate <=> L-Tryptophan. L-Serine + Indoleglycerol phosphate <=> L-Tryptophan + D-Glyceraldehyde 3-phosphate + H2O (R02722, EC 4.2.1.20). Catalysed by tryptophan synthase alpha chain: trpA (KW548_12485); tryptophan synthase beta chain: trpB (KW548_12480).

## Adenine ribonucleotide degradation, AMP => Urate (module M00958, complete in this genome)
(1) AMP <=> IMP. Reaction R00181.
(2) IMP <=> Inosine. IMP + H2O <=> Inosine + Orthophosphate (R01126, EC 3.1.3.5). Catalysed by 5'-nucleotidase: KW548_24125; 5'/3'-nucleotidase: surE (KW548_04275); 5'-nucleotidase / UDP-sugar diphosphatase: ushA (KW548_06420).
(3) From the substrate of step 1: AMP <=> Adenosine. AMP + H2O <=> Adenosine + Orthophosphate (R00183, EC 3.1.3.5). Catalysed by 5'-nucleotidase: KW548_24125; 5'/3'-nucleotidase: surE; 5'-nucleotidase / UDP-sugar diphosphatase: ushA.
(4) Adenosine <=> Inosine. Adenosine + H2O <=> Inosine + Ammonia (R01560, EC 3.5.4.4). Catalysed by adenosine deaminase: add (KW548_01675); purine-nucleoside/S-methyl-5'-thioadenosine phosphorylase / adenosine deaminase: pgeF (KW548_15535).
(5) Inosine <=> Hypoxanthine. Inosine + Orthophosphate <=> Hypoxanthine + alpha-D-Ribose 1-phosphate (R01863, EC 2.4.2.1). Catalysed by purine-nucleoside phosphorylase: deoD (KW548_05120), deoD (KW548_19295); purine-nucleoside/S-methyl-5'-thioadenosine phosphorylase / adenosine deaminase: pgeF; purine/pyrimidine-nucleoside phosphorylase: KW548_18380.
(6) Hypoxanthine <=> Xanthine. Hypoxanthine + NAD+ + H2O <=> Xanthine + NADH + H+ (R01768, EC 1.17.1.4). Catalysed by xanthine dehydrogenase small subunit: xdhA (KW548_20085); xanthine dehydrogenase large subunit: xdhB (KW548_20090).
(7) Xanthine <=> Urate. Xanthine + NAD+ + H2O <=> Urate + NADH + H+ (R02103, EC 1.17.1.4). Catalysed by xanthine dehydrogenase small subunit: xdhA; xanthine dehydrogenase large subunit: xdhB.

## Ornithine biosynthesis, glutamate => ornithine (module M00028, complete in this genome)
(1) L-Glutamate <=> N-Acetyl-L-glutamate. Acetyl-CoA + L-Glutamate <=> CoA + N-Acetyl-L-glutamate (R00259, EC 2.3.1.1). Catalysed by amino-acid N-acetyltransferase: argA (KW548_15100).
(2) N-Acetyl-L-glutamate <=> N-Acetyl-L-glutamate 5-phosphate. ATP + N-Acetyl-L-glutamate <=> ADP + N-Acetyl-L-glutamate 5-phosphate (R02649, EC 2.7.2.8). Catalysed by acetylglutamate kinase: argB (KW548_03025).
(3) N-Acetyl-L-glutamate 5-phosphate <=> N-Acetyl-L-glutamate 5-semialdehyde. N-Acetyl-L-glutamate 5-semialdehyde + Orthophosphate + NADP+ <=> N-Acetyl-L-glutamate 5-phosphate + NADPH + H+ (R03443, EC 1.2.1.38). Catalysed by N-acetyl-gamma-glutamyl-phosphate reductase: argC (KW548_03020).
(4) N-Acetyl-L-glutamate 5-semialdehyde <=> N-Acetylornithine. N-Acetylornithine + 2-Oxoglutarate <=> N-Acetyl-L-glutamate 5-semialdehyde + L-Glutamate (R02283, EC 2.6.1.11). Catalysed by acetylornithine/N-succinyldiaminopimelate aminotransferase: KW548_03370.
(5) N-Acetylornithine <=> L-Ornithine. N-Acetylornithine + H2O <=> Acetate + L-Ornithine (R00669, EC 3.5.1.16). Catalysed by acetylornithine deacetylase: argE (KW548_03015).

## Guanine ribonucleotide biosynthesis, IMP => GDP,GTP (module M00050, complete in this genome)
(1) IMP <=> Xanthosine 5'-phosphate. IMP + NAD+ + H2O <=> Xanthosine 5'-phosphate + NADH + H+ (R01130, EC 1.1.1.205). Catalysed by IMP dehydrogenase: guaB (KW548_15020).
(2) Xanthosine 5'-phosphate <=> GMP. ATP + Xanthosine 5'-phosphate + Ammonia <=> AMP + Diphosphate + GMP (R01230, EC 6.3.5.2). Catalysed by GMP synthase (glutamine-hydrolysing): guaA (KW548_15015), KW548_22125. Alternatively: ATP + Xanthosine 5'-phosphate + L-Glutamine + H2O <=> AMP + Diphosphate + GMP + L-Glutamate (R01231, EC 6.3.5.2). Catalysed by GMP synthase (glutamine-hydrolysing): guaA, KW548_22125.
(3) GMP <=> GDP. ATP + GMP <=> ADP + GDP (R00332, EC 2.7.4.8). Catalysed by guanylate kinase: gmk (KW548_01470).
(4) GDP <=> GTP. ATP + GDP <=> ADP + GTP (R00330, EC 2.7.4.6). Catalysed by nucleoside-diphosphate kinase: ndk.

## Pyrimidine ribonucleotide biosynthesis, UMP => UDP/UTP,CDP/CTP (module M00052, complete in this genome)
(1) UMP <=> UDP. ATP + UMP <=> ADP + UDP (R00158, EC 2.7.4.22). Catalysed by uridylate kinase: pyrH (KW548_05395).
(2) UDP <=> UTP. ATP + UDP <=> ADP + UTP (R00156, EC 2.7.4.6). Catalysed by nucleoside-diphosphate kinase: ndk.
(3) UTP <=> CTP. ATP + UTP + Ammonia <=> ADP + Orthophosphate + CTP (R00571, EC 6.3.4.2). Catalysed by CTP synthase: KW548_15935. Alternatively: ATP + UTP + L-Glutamine + H2O <=> ADP + Orthophosphate + CTP + L-Glutamate (R00573, EC 6.3.4.2). Catalysed by CTP synthase: KW548_15935.
(4) CTP <=> CDP. ATP + CDP <=> ADP + CTP (R00570, EC 2.7.4.6). Catalysed by nucleoside-diphosphate kinase: ndk.

## ADP-LDmanHep biosynthesis, sedoheptulose-7P => ADP-LDmanHep (module M00064, complete in this genome)
(1) Sedoheptulose 7-phosphate <=> D-glycero-beta-D-manno-Heptose 7-phosphate (R05645, EC 5.3.1.28). Catalysed by D-sedoheptulose 7-phosphate isomerase: lpcA (KW548_05530).
(2) D-glycero-beta-D-manno-Heptose 7-phosphate <=> D-glycero-beta-D-manno-Heptose 1,7-bisphosphate. ATP + D-glycero-beta-D-manno-Heptose 7-phosphate <=> ADP + D-glycero-beta-D-manno-Heptose 1,7-bisphosphate (R05646, EC 2.7.1.167). Catalysed by D-beta-D-heptose 7-phosphate kinase / D-beta-D-heptose 1-phosphate adenosyltransferase: hldE (KW548_15870).
(3) D-glycero-beta-D-manno-Heptose 1,7-bisphosphate <=> D-glycero-beta-D-manno-Heptose 1-phosphate. D-glycero-beta-D-manno-Heptose 1,7-bisphosphate + H2O <=> D-glycero-beta-D-manno-Heptose 1-phosphate + Orthophosphate (R05647, EC 3.1.3.82). Catalysed by D-glycero-D-manno-heptose 1,7-bisphosphate phosphatase: gmhB (KW548_05580).
(4) D-glycero-beta-D-manno-Heptose 1-phosphate <=> ADP-D-glycero-beta-D-manno-heptose. ATP + D-glycero-beta-D-manno-Heptose 1-phosphate <=> Diphosphate + ADP-D-glycero-beta-D-manno-heptose (R05644, EC 2.7.7.70). Catalysed by D-beta-D-heptose 7-phosphate kinase / D-beta-D-heptose 1-phosphate adenosyltransferase: hldE.
(5) ADP-D-glycero-beta-D-manno-heptose <=> ADP-L-glycero-beta-D-manno-heptose (R05176, EC 5.1.3.20). Catalysed by ADP-L-glycero-D-manno-heptose 6-epimerase: rfaD (KW548_01200).

## Tyrosine degradation, tyrosine => homogentisate (module M00044, complete in this genome)
(1) L-Tyrosine <=> 3-(4-Hydroxyphenyl)pyruvate. L-Tyrosine + 2-Oxoglutarate <=> 3-(4-Hydroxyphenyl)pyruvate + L-Glutamate (R00734, EC 2.6.1.1, 2.6.1.57, 2.6.1.9). Catalysed by aspartate aminotransferase: KW548_23860; histidinol-phosphate aminotransferase: hisC (KW548_08355), hisC (KW548_21855); aromatic-amino-acid transaminase: KW548_12340.
(2) 3-(4-Hydroxyphenyl)pyruvate <=> Homogentisate. 3-(4-Hydroxyphenyl)pyruvate + Oxygen <=> Homogentisate + CO2 (R02521, EC 1.13.11.27). Catalysed by 4-hydroxyphenylpyruvate dioxygenase: hppD (KW548_11350).
(3) Homogentisate <=> 4-Maleylacetoacetate. Homogentisate + Oxygen <=> 4-Maleylacetoacetate (R02519, EC 1.13.11.5). Catalysed by homogentisate 1,2-dioxygenase: KW548_11345.
(4) 4-Maleylacetoacetate <=> 4-Fumarylacetoacetate (R03181, EC 5.2.1.2). Catalysed by maleylacetoacetate isomerase: maiA (KW548_11335).
(5) 4-Fumarylacetoacetate <=> Acetoacetate + Fumarate. Acetoacetate + Fumarate <=> 4-Fumarylacetoacetate + H2O (R01364, EC 3.7.1.2). Catalysed by fumarylacetoacetate (FAA) hydrolase: KW548_11340.

## Coenzyme A biosynthesis, pantothenate => CoA (module M00120, complete in this genome)
(1) Pantothenate <=> D-4'-Phosphopantothenate. ATP + Pantothenate <=> ADP + D-4'-Phosphopantothenate (R03018, EC 2.7.1.33). Catalysed by type I pantothenate kinase: coaA (KW548_00745).
(2) D-4'-Phosphopantothenate <=> (R)-4'-Phosphopantothenoyl-L-cysteine. CTP + D-4'-Phosphopantothenate + L-Cysteine <=> CMP + Diphosphate + (R)-4'-Phosphopantothenoyl-L-cysteine (R04231, EC 6.3.2.5). Catalysed by phosphopantothenoylcysteine decarboxylase / phosphopantothenate---cysteine ligase: coaBC (KW548_01320).
(3) (R)-4'-Phosphopantothenoyl-L-cysteine <=> Pantetheine 4'-phosphate. (R)-4'-Phosphopantothenoyl-L-cysteine <=> Pantetheine 4'-phosphate + CO2 (R03269, EC 4.1.1.36). Catalysed by phosphopantothenoylcysteine decarboxylase / phosphopantothenate---cysteine ligase: coaBC.
(4) Pantetheine 4'-phosphate <=> Dephospho-CoA. ATP + Pantetheine 4'-phosphate <=> Diphosphate + Dephospho-CoA (R03035, EC 2.7.7.3). Catalysed by pantetheine-phosphate adenylyltransferase: coaD (KW548_01290).
(5) Dephospho-CoA <=> CoA. ATP + Dephospho-CoA <=> ADP + CoA (R00130, EC 2.7.1.24). Catalysed by dephospho-CoA kinase: coaE (KW548_04340).

## Biotin biosynthesis, pimeloyl-ACP/CoA => biotin (module M00123, complete in this genome)
(1) Pimeloyl-[acyl-carrier protein] <=> 8-Amino-7-oxononanoate. Pimeloyl-[acyl-carrier protein] + L-Alanine <=> 8-Amino-7-oxononanoate + Acyl-carrier protein + CO2 (R10124, EC 2.3.1.47). Catalysed by 8-amino-7-oxononanoate synthase: bioF (KW548_08245).
(2) New starting compound: Pimeloyl-CoA <=> 8-Amino-7-oxononanoate. Pimeloyl-CoA + L-Alanine <=> 8-Amino-7-oxononanoate + CoA + CO2 (R03210, EC 2.3.1.47). Catalysed by 8-amino-7-oxononanoate synthase: bioF.
(3) 8-Amino-7-oxononanoate <=> 7,8-Diaminononanoate. S-Adenosyl-L-methionine + 8-Amino-7-oxononanoate <=> S-Adenosyl-4-methylthio-2-oxobutanoate + 7,8-Diaminononanoate (R03231, EC 2.6.1.62). Catalysed by adenosylmethionine---8-amino-7-oxononanoate aminotransferase: bioA (KW548_08235).
(4) 7,8-Diaminononanoate <=> Dethiobiotin. ATP + 7,8-Diaminononanoate + CO2 <=> ADP + Orthophosphate + Dethiobiotin (R03182, EC 6.3.3.3). Catalysed by dethiobiotin synthetase: bioD (KW548_08255).
(5) Dethiobiotin <=> Biotin. Dethiobiotin + Sulfur donor + 2 S-Adenosyl-L-methionine + 2 e- + 2 H+ <=> Biotin + 2 L-Methionine + 2 5'-Deoxyadenosine (R01078, EC 2.8.1.6). Catalysed by biotin synthase: bioB (KW548_08240).

## Adenine ribonucleotide biosynthesis, IMP => ADP,ATP (module M00049, complete in this genome)
(1) IMP <=> N6-(1,2-Dicarboxyethyl)-AMP. GTP + IMP + L-Aspartate <=> GDP + Orthophosphate + N6-(1,2-Dicarboxyethyl)-AMP (R01135, EC 6.3.4.4). Catalysed by adenylosuccinate synthase: KW548_03445, KW548_22895.
(2) N6-(1,2-Dicarboxyethyl)-AMP <=> AMP. N6-(1,2-Dicarboxyethyl)-AMP <=> Fumarate + AMP (R01083, EC 4.3.2.2). Catalysed by adenylosuccinate lyase: purB (KW548_08310).
(3) AMP <=> ADP. ATP + AMP <=> 2 ADP (R00127, EC 2.7.4.3). Catalysed by adenylate kinase: adk (KW548_05870).
(4) ADP <=> ATP. ATP + NDP <=> ADP + Nucleoside triphosphate (R00331, EC 2.7.4.6). Catalysed by nucleoside-diphosphate kinase: ndk.

## CMP-KDO biosynthesis, ribulose-5P => CMP-KDO (module M00063, complete in this genome)
(1) D-Ribulose 5-phosphate <=> D-Arabinose 5-phosphate. D-Arabinose 5-phosphate <=> D-Ribulose 5-phosphate (R01530, EC 5.3.1.13). Catalysed by arabinose-5-phosphate isomerase: KW548_03830.
(2) D-Arabinose 5-phosphate <=> 3-Deoxy-D-manno-octulosonate 8-phosphate. 3-Deoxy-D-manno-octulosonate 8-phosphate + Orthophosphate <=> Phosphoenolpyruvate + D-Arabinose 5-phosphate + H2O (R03254, EC 2.5.1.55). Catalysed by 2-dehydro-3-deoxyphosphooctonate aldolase (KDO 8-P synthase): kdsA (KW548_06415).
(3) 3-Deoxy-D-manno-octulosonate 8-phosphate <=> 3-Deoxy-D-manno-octulosonate. 3-Deoxy-D-manno-octulosonate 8-phosphate + H2O <=> 3-Deoxy-D-manno-octulosonate + Orthophosphate (R03350, EC 3.1.3.45). Catalysed by 3-deoxy-D-manno-octulosonate 8-phosphate phosphatase (KDO 8-P phosphatase): kdsC (KW548_03825).
(4) 3-Deoxy-D-manno-octulosonate <=> CMP-3-deoxy-D-manno-octulosonate. CTP + 3-Deoxy-D-manno-octulosonate <=> Diphosphate + CMP-3-deoxy-D-manno-octulosonate (R03351, EC 2.7.7.38). Catalysed by 3-deoxy-manno-octulosonate cytidylyltransferase (CMP-KDO synthetase): KW548_01185, kdsB (KW548_12800).

## Histidine degradation, histidine => N-formiminoglutamate => glutamate (module M00045, complete in this genome)
(1) L-Histidine <=> Urocanate. L-Histidine <=> Urocanate + Ammonia (R01168, EC 4.3.1.3). Catalysed by histidine ammonia-lyase: hutH (KW548_11290).
(2) Urocanate <=> 4-Imidazolone-5-propanoate. 4-Imidazolone-5-propanoate <=> Urocanate + H2O (R02914, EC 4.2.1.49). Catalysed by urocanate hydratase: KW548_11285.
(3) 4-Imidazolone-5-propanoate <=> N-Formimino-L-glutamate. 4-Imidazolone-5-propanoate + H2O <=> N-Formimino-L-glutamate (R02288, EC 3.5.2.7). Catalysed by imidazolonepropionase: hutI (KW548_11275).
(4) N-Formimino-L-glutamate <=> N-Formyl-L-glutamate. Reaction R02286.
(5) N-Formyl-L-glutamate <=> L-Glutamate. Reaction R00525.
Alternative to steps 4-5: N-Formimino-L-glutamate <=> L-Glutamate. N-Formimino-L-glutamate + H2O <=> L-Glutamate + Formamide (R02285, EC 3.5.3.8). Catalysed by formiminoglutamase: hutG (KW548_11280).

## Glycine cleavage system (module M00621, complete in this genome)
(1) Glycine + Lipoylprotein <=> [Protein]-S8-aminomethyldihydrolipoyllysine + CO2 (R03425, EC 1.4.4.2). Catalysed by glycine cleavage system P protein (glycine dehydrogenase): gcvP (KW548_22375).
(2) [Protein]-S8-aminomethyldihydrolipoyllysine + Tetrahydrofolate <=> Dihydrolipoylprotein + 5,10-Methylenetetrahydrofolate + Ammonia (R04125, EC 2.1.2.10). Catalysed by glycine cleavage system T protein (aminomethyltransferase): gcvT (KW548_22395).
(3) Dihydrolipoylprotein <=> Lipoylprotein. Dihydrolipoylprotein + NAD+ <=> Lipoylprotein + NADH + H+ (R03815, EC 1.8.1.4). Catalysed by dihydrolipoyl dehydrogenase: KW548_03050, lpdA (KW548_04410).
(4) From the substrate of step 2: Glycine + Tetrahydrofolate <=> Ammonia + 5,10-Methylenetetrahydrofolate. Glycine + Tetrahydrofolate + NAD+ <=> 5,10-Methylenetetrahydrofolate + Ammonia + CO2 + NADH + H+ (R01221, EC 1.4.1.27). Catalysed by glycine cleavage system P protein (glycine dehydrogenase): gcvP; dihydrolipoyl dehydrogenase: KW548_03050, lpdA; glycine cleavage system T protein (aminomethyltransferase): gcvT; glycine cleavage system H protein: gcvH (KW548_22380).

## Glycogen biosynthesis, glucose-1P => glycogen/starch (module M00854, complete in this genome)
(1) D-Glucose 1-phosphate <=> UDP-glucose. UTP + D-Glucose 1-phosphate <=> Diphosphate + UDP-glucose (R00289, EC 2.7.7.9). Catalysed by UTP--glucose-1-phosphate uridylyltransferase: galU (KW548_00280).
(2) UDP-glucose <=> Amylose. Reaction R00292.
(3) From the substrate of step 1: D-Glucose 1-phosphate <=> ADP-glucose. ATP + D-Glucose 1-phosphate <=> Diphosphate + ADP-glucose (R00948, EC 2.7.7.27). Catalysed by glucose-1-phosphate adenylyltransferase: glgC (KW548_07425), glgC (KW548_24405).
(4) ADP-glucose <=> Amylose. ADP-glucose + Amylose <=> ADP + Amylose (R02421, EC 2.4.1.21). Catalysed by starch synthase: glgA (KW548_07430).
(5) Amylose <=> Starch (R02110, EC 2.4.1.18). Catalysed by 1,4-alpha-glucan branching enzyme: glgB (KW548_19985).

## Lipoic acid biosynthesis, plants and bacteria, octanoyl-ACP => dihydrolipoyl-E2/H (module M00881, complete in this genome)
(1) Octanoyl-[acp] <=> [Lipoyl-carrier protein E2]-N6-octanoyl-L-lysine. Octanoyl-[acp] + Lipoyl-carrier protein E2 <=> [Lipoyl-carrier protein E2]-N6-octanoyl-L-lysine + Acyl-carrier protein (R12427, EC 2.3.1.181). Catalysed by lipoyl(octanoyl) transferase: lipB (KW548_05660).
(2) [Lipoyl-carrier protein E2]-N6-octanoyl-L-lysine <=> Enzyme N6-(dihydrolipoyl)lysine. [Lipoyl-carrier protein E2]-N6-octanoyl-L-lysine + [Fe-S] cluster scaffold protein carrying a [4Fe-4S]2+ cluster + 2 S-Adenosyl-L-methionine + 2 Reduced [2Fe-2S] ferredoxin + 8 H+ <=> Enzyme N6-(dihydrolipoyl)lysine + [Fe-S] cluster scaffold protein + 2 Hydrogen sulfide + 4 Fe2+ + 2 L-Methionine + 2 5'-Deoxyadenosine + 2 Oxidized [2Fe-2S] ferredoxin (R12423, EC 2.8.1.8). Catalysed by lipoyl synthase: lipA (KW548_05655).
(3) From the substrate of step 1: Octanoyl-[acp] <=> [Glycine cleavage system H]-N6-octanoyl-L-lysine. Octanoyl-[acp] + Glycine cleavage system H <=> [Glycine cleavage system H]-N6-octanoyl-L-lysine + Acyl-carrier protein (R12428, EC 2.3.1.181). Catalysed by lipoyl(octanoyl) transferase: lipB.
(4) [Glycine cleavage system H]-N6-octanoyl-L-lysine <=> Dihydrolipoylprotein. [Glycine cleavage system H]-N6-octanoyl-L-lysine + [Fe-S] cluster scaffold protein carrying a [4Fe-4S]2+ cluster + 2 S-Adenosyl-L-methionine + 2 Reduced [2Fe-2S] ferredoxin + 8 H+ <=> Dihydrolipoylprotein + [Fe-S] cluster scaffold protein + 2 Hydrogen sulfide + 4 Fe2+ + 2 L-Methionine + 2 5'-Deoxyadenosine + 2 Oxidized [2Fe-2S] ferredoxin (R12424, EC 2.8.1.8). Catalysed by lipoyl synthase: lipA.

## UDP-L-FucNAc biosynthesis, UDP-GlcNAc => UDP-L-FucNAc (module M00923, complete in this genome)
(1) UDP-N-acetyl-alpha-D-glucosamine <=> UDP-2-acetamido-2,6-dideoxy-beta-L-arabino-hexos-4-ulose. UDP-N-acetyl-alpha-D-glucosamine <=> UDP-2-acetamido-2,6-dideoxy-beta-L-arabino-hexos-4-ulose + H2O (R09697, EC 4.2.1.115). Catalysed by UDP-N-acetylglucosamine 4,6-dehydratase: KW548_01105.
(2) UDP-2-acetamido-2,6-dideoxy-beta-L-arabino-hexos-4-ulose <=> UDP-2-acetamido-2,6-dideoxy-beta-L-lyxo-4-hexulose (R12553, EC 1.1.1.367). Catalysed by UDP-2-acetamido-2,6-beta-L-arabino-hexul-4-ose reductase: KW548_01100.
(3) UDP-2-acetamido-2,6-dideoxy-beta-L-lyxo-4-hexulose <=> UDP-2-acetamido-2,6-dideoxy-beta-L-talose. UDP-2-acetamido-2,6-dideoxy-beta-L-lyxo-4-hexulose + NADPH + H+ <=> UDP-2-acetamido-2,6-dideoxy-beta-L-talose + NADP+ (R12552, EC 1.1.1.367). Catalysed by UDP-2-acetamido-2,6-beta-L-arabino-hexul-4-ose reductase: KW548_01100.
